Citrate cycle (TCA cycle) in Saccharopolyspora erythraea (strain NRRL 23338)
Subsystem of Path2Models BMID000000140957, a genome-scale metabolic model of Saccharopolyspora erythraea (strain NRRL 23338). It holds 26 reactions and 64 genes.
The model assigns no subsystems; reactions are grouped by the KEGG pathway of their KEGG reaction, so a group may be only a fragment of its pathway. Arrows are two-way because the pipeline did not curate directions.

1. oxalosuccinate carboxy-lyase (2-oxoglutarate-forming), EC 1.1.1.41, 1.1.1.42, 4.1.1.-
   H(+) + oxalatosuccinate(3-) ⇌ CO(2) + 2-oxoglutarate  (intracellular)
   Genes: SACE_RS31930 [SACE_6636]
   KEGG R00268

2. 2-oxoglutarate:ferredoxin oxidoreductase (decarboxylating), EC 1.2.7.3
   2 H(+) + CO(2) + 2 reduced ferredoxin + succinyl-CoA(5-) ⇌ CoA + 2 oxidized ferredoxin + 2-oxoglutarate  (intracellular)
   Genes: SACE_RS19035 [SACE_3926] or SACE_RS19040 [SACE_3927] or sucB [SACE_1638] or lpdA [SACE_1639] or lpdA [SACE_5677] or SACE_RS31390 [SACE_6526]
   KEGG R01197

3. Isocitrate:NAD+ oxidoreductase (decarboxylating), EC 1.1.1.286, 1.1.1.41
   NAD(+) + isocitrate(3-) ⇌ NADH(2-) + CO(2) + 2-oxoglutarate  (intracellular)
   Genes: SACE_RS31930 [SACE_6636]
   KEGG R00709

4. R00621, EC 1.2.4.2
   2 H(+) + 2-oxoglutarate + Thiamine diphosphate ⇌ CO(2) + 3-Carboxy-1-hydroxypropyl-ThPP  (intracellular)
   Genes: sucB [SACE_1638] or lpdA [SACE_1639] or SACE_RS19035 [SACE_3926] or SACE_RS19040 [SACE_3927] or lpdA [SACE_5677] or SACE_RS31390 [SACE_6526]
   KEGG R00621

5. R03316, EC 1.2.4.2
   [Dihydrolipoyllysine-residue succinyltransferase] S-succinyldihydrolipoyllysine + Thiamine diphosphate ⇌ 3-Carboxy-1-hydroxypropyl-ThPP + Enzyme N6-(lipoyl)lysine  (intracellular)
   Genes: sucB [SACE_1638] or lpdA [SACE_1639] or SACE_RS19035 [SACE_3926] or SACE_RS19040 [SACE_3927] or lpdA [SACE_5677] or SACE_RS31390 [SACE_6526]
   KEGG R03316

6. R03270, EC 1.2.4.1
   H(+) + [Dihydrolipoyllysine-residue acetyltransferase] S-acetyldihydrolipoyllysine + Thiamine diphosphate ⇌ 2-Hydroxyethyl-ThPP + Enzyme N6-(lipoyl)lysine  (intracellular)
   Genes: aceE [SACE_1532] or SACE_RS11745 [SACE_2406] or pdhA [SACE_2407] or SACE_RS19165 [SACE_3952] or SACE_RS19170 [SACE_3953] or SACE_RS23055 [SACE_4754] or SACE_RS23060 [SACE_4755] or SACE_RS26540 [SACE_5542] or SACE_RS26545 [SACE_5543] or SACE_RS27210 [SACE_5675] or pdhA [SACE_5676] or pdhA [SACE_7294] or SACE_RS35215 [SACE_7295] or lpdA [SACE_1639] or SACE_RS11740 [SACE_2405] or SACE_RS19175 [SACE_3954] or SACE_RS23065 [SACE_4756] or SACE_RS26550 [SACE_5544] or SACE_RS27205 [SACE_5674] or lpdA [SACE_5677] or SACE_RS31390 [SACE_6526] or SACE_RS35220 [SACE_7296]
   KEGG R03270

7. pyruvate:thiamin diphosphate acetaldehydetransferase (decarboxylating), EC 1.2.4.1, 2.2.1.6, 4.1.1.1
   H(+) + H(+) + pyruvate + Thiamine diphosphate ⇌ CO(2) + 2-Hydroxyethyl-ThPP  (intracellular)
   Genes: aceE [SACE_1532] or SACE_RS11745 [SACE_2406] or pdhA [SACE_2407] or SACE_RS19165 [SACE_3952] or SACE_RS19170 [SACE_3953] or SACE_RS23055 [SACE_4754] or SACE_RS23060 [SACE_4755] or SACE_RS26540 [SACE_5542] or SACE_RS26545 [SACE_5543] or SACE_RS27210 [SACE_5675] or pdhA [SACE_5676] or pdhA [SACE_7294] or SACE_RS35215 [SACE_7295] or SACE_RS02970 [SACE_0604] or SACE_RS16795 [SACE_3465] or SACE_RS18950 [SACE_3908] or SACE_RS22135 [SACE_4565] or SACE_RS26995 [SACE_5632] or ilvN [SACE_6158] or SACE_RS29565 [SACE_6159] or lpdA [SACE_1639] or SACE_RS11740 [SACE_2405] or SACE_RS19175 [SACE_3954] or SACE_RS23065 [SACE_4756] or SACE_RS26550 [SACE_5544] or SACE_RS27205 [SACE_5674] or lpdA [SACE_5677] or SACE_RS31390 [SACE_6526] or SACE_RS35220 [SACE_7296]
   KEGG R00014

8. GTP:oxaloacetate carboxy-lyase (adding GTP;phosphoenolpyruvate-forming), EC 4.1.1.32
   H(+) + oxaloacetate + GTP ⇌ CO(2) + GDP(2-) + phosphoenolpyruvate  (intracellular)
   Genes: SACE_RS35115 [SACE_7274] or MetaCyc_GD36_207130_MONOMER
   KEGG R00431

9. ITP:oxaloacetate carboxy-lyase (adding ITP; phosphoenolpyruvate-forming), EC 4.1.1.32, 4.1.1.49
   H(+) + CO(2) + phosphoenolpyruvate + IDP ⇌ ITP(3-) + oxaloacetate  (intracellular)
   Genes: SACE_RS35115 [SACE_7274]
   KEGG R00726

10. Succinate:CoA ligase (IDP-forming), EC 6.2.1.4
   H(+) + phosphate + IDP + succinyl-CoA(5-) ⇌ CoA + succinate(2-) + ITP(3-)  (intracellular)
   Genes: sucD [SACE_6668] or sucC [SACE_6669]
   KEGG R00727

11. Succinate:CoA ligase (ADP-forming), EC 6.2.1.4, 6.2.1.5
   ADP + phosphate + succinyl-CoA(5-) ⇌ CoA + succinate(2-) + ATP  (intracellular)
   Genes: sucD [SACE_6668] or sucC [SACE_6669]
   KEGG R00405

12. Succinate:CoA ligase (GDP-forming), EC 6.2.1.4
   H(+) + CoA + succinate(2-) + GTP ⇌ GDP(2-) + phosphate + succinyl-CoA(5-)  (intracellular)
   Genes: sucD [SACE_6668] or sucC [SACE_6669]
   KEGG R00432

13. succinyl-CoA:enzyme N6-(dihydrolipoyl)lysine S-succinyltransferase, EC 2.3.1.61
   dihydrolipoylprotein + succinyl-CoA(5-) ⇌ CoA + [Dihydrolipoyllysine-residue succinyltransferase] S-succinyldihydrolipoyllysine  (intracellular)
   Genes: sucB [SACE_1638] or lpdA [SACE_1639] or SACE_RS19035 [SACE_3926] or SACE_RS19040 [SACE_3927] or lpdA [SACE_5677] or SACE_RS31390 [SACE_6526]
   KEGG R02570

14. Succinate:ubiquinone oxidoreductase, EC 1.3.5.1
   succinate(2-) + Ubiquinone ⇌ Ubiquinol + fumarate(2-)  (intracellular)
   Genes: SACE_RS05710 [SACE_1170] or SACE_RS05715 [SACE_1171] or sdhC [SACE_6582] or SACE_RS31665 [SACE_6583] or sdhA [SACE_6584] or SACE_RS31675 [SACE_6585]
   KEGG R02164

15. (S)-malate hydro-lyase (fumarate-forming), EC 4.2.1.2
   H2O + fumarate(2-) ⇌ (S)-malate  (intracellular)
   Genes: SACE_RS04545 [SACE_0930] or SACE_RS08765 [SACE_1784] or MetaCyc_GD36_200921_MONOMER or MetaCyc_GD36_201777_MONOMER
   KEGG R01082

16. (S)-malate:NAD+ oxidoreductase, EC 1.1.1.299, 1.1.1.37, 1.1.1.38
   H(+) + NADH(2-) + oxaloacetate ⇌ NAD(+) + (S)-malate  (intracellular)
   Genes: SACE_RS17815 [SACE_3674] or MetaCyc_GD36_203631_MONOMER
   KEGG R00342

17. enzyme N6-(dihydrolipoyl)lysine:NAD+ oxidoreductase, EC 1.8.1.4
   H(+) + NADH(2-) + Enzyme N6-(lipoyl)lysine ⇌ dihydrolipoylprotein + NAD(+)  (intracellular)
   Genes: lpdA [SACE_1639] or lpdA [SACE_5677] or SACE_RS31390 [SACE_6526] or sucB [SACE_1638] or SACE_RS19035 [SACE_3926] or SACE_RS19040 [SACE_3927] or SACE_RS18830 [SACE_3884] or aceE [SACE_1532] or SACE_RS11740 [SACE_2405] or SACE_RS11745 [SACE_2406] or pdhA [SACE_2407] or SACE_RS19165 [SACE_3952] or SACE_RS19170 [SACE_3953] or SACE_RS19175 [SACE_3954] or SACE_RS23055 [SACE_4754] or SACE_RS23060 [SACE_4755] or SACE_RS23065 [SACE_4756] or SACE_RS26540 [SACE_5542] or SACE_RS26545 [SACE_5543] or SACE_RS26550 [SACE_5544] or SACE_RS27205 [SACE_5674] or SACE_RS27210 [SACE_5675] or pdhA [SACE_5676] or pdhA [SACE_7294] or SACE_RS35215 [SACE_7295] or SACE_RS35220 [SACE_7296]
   KEGG R07618

18. acetyl-CoA:enzyme N6-(dihydrolipoyl)lysine S-acetyltransferase, EC 2.3.1.12
   dihydrolipoylprotein + acetyl-CoA(4-) ⇌ CoA + [Dihydrolipoyllysine-residue acetyltransferase] S-acetyldihydrolipoyllysine  (intracellular)
   Genes: SACE_RS11740 [SACE_2405] or SACE_RS19175 [SACE_3954] or SACE_RS23065 [SACE_4756] or SACE_RS26550 [SACE_5544] or SACE_RS27205 [SACE_5674] or SACE_RS35220 [SACE_7296] or aceE [SACE_1532] or lpdA [SACE_1639] or SACE_RS11745 [SACE_2406] or pdhA [SACE_2407] or SACE_RS19165 [SACE_3952] or SACE_RS19170 [SACE_3953] or SACE_RS23055 [SACE_4754] or SACE_RS23060 [SACE_4755] or SACE_RS26540 [SACE_5542] or SACE_RS26545 [SACE_5543] or SACE_RS27210 [SACE_5675] or pdhA [SACE_5676] or lpdA [SACE_5677] or SACE_RS31390 [SACE_6526] or pdhA [SACE_7294] or SACE_RS35215 [SACE_7295]
   KEGG R02569

19. acetyl-CoA:oxaloacetate C-acetyltransferase (thioester-hydrolysing), EC 2.3.3.1, 2.3.3.3, 4.1.3.7
   H2O + acetyl-CoA(4-) + oxaloacetate ⇌ H(+) + CoA + citrate  (intracellular)
   Genes: SACE_0632 or SACE_0633 or SACE_RS03190 [SACE_0649] or SACE_RS05090 [SACE_1042] or SACE_RS11380 [SACE_2331] or SACE_RS21325 [SACE_4398] or SACE_RS22215 [SACE_4581] or MetaCyc_GD36_200630_MONOMER or MetaCyc_GD36_200631_MONOMER or MetaCyc_GD36_200646_MONOMER
   KEGG R00351

20. citrate hydro-lyase (cis-aconitate-forming), EC 4.2.1.3, 4.2.1.4
   H2O + cis-aconitate(3-) ⇌ citrate  (intracellular)
   Genes: SACE_RS18190 [SACE_3754] or acnA [SACE_3811] or acnA [SACE_4339] or MetaCyc_GD36_203708_MONOMER or MetaCyc_GD36_203765_MONOMER or MetaCyc_GD36_204291_MONOMER
   KEGG R01325

21. acetyl-CoA:oxaloacetate C-acetyltransferase [(pro-S)-carboxymethyl-forming, ADP-phosphorylating], EC 2.3.3.8, 4.1.3.6
   CoA + citrate + ATP ⇌ acetyl-CoA(4-) + oxaloacetate + ADP + phosphate  (intracellular)
   Genes: SACE_0632 or SACE_0633 or SACE_RS03190 [SACE_0649] or SACE_RS05090 [SACE_1042] or SACE_RS11380 [SACE_2331] or SACE_RS21325 [SACE_4398] or SACE_RS22215 [SACE_4581]
   KEGG R00352

22. pyruvate:ferredoxin 2-oxidoreductase (CoA-acetylating), EC 1.2.7.-, 1.2.7.1
   H(+) + CO(2) + reduced ferredoxin + acetyl-CoA(4-) ⇌ CoA + oxidized ferredoxin + pyruvate  (intracellular)
   Genes: aceE [SACE_1532] or lpdA [SACE_1639] or SACE_RS11740 [SACE_2405] or SACE_RS11745 [SACE_2406] or pdhA [SACE_2407] or SACE_RS19165 [SACE_3952] or SACE_RS19170 [SACE_3953] or SACE_RS19175 [SACE_3954] or SACE_RS23055 [SACE_4754] or SACE_RS23060 [SACE_4755] or SACE_RS23065 [SACE_4756] or SACE_RS26540 [SACE_5542] or SACE_RS26545 [SACE_5543] or SACE_RS26550 [SACE_5544] or SACE_RS27205 [SACE_5674] or SACE_RS27210 [SACE_5675] or pdhA [SACE_5676] or lpdA [SACE_5677] or SACE_RS31390 [SACE_6526] or pdhA [SACE_7294] or SACE_RS35215 [SACE_7295] or SACE_RS35220 [SACE_7296]
   KEGG R01196

23. Pyruvate:carbon-dioxide ligase (ADP-forming), EC 6.4.1.1
   pyruvate + ATP + bicarbonate ⇌ H(+) + oxaloacetate + ADP + phosphate  (intracellular)
   Genes: SACE_RS29355 [SACE_6118] or MetaCyc_GD36_205980_MONOMER
   KEGG R00344

24. ATP:oxaloacetate carboxy-lyase (transphosphorylating;phosphoenolpyruvate-forming), EC 4.1.1.49
   CO(2) + ADP + phosphoenolpyruvate ⇌ ATP + oxaloacetate  (intracellular)
   Genes: SACE_RS35115 [SACE_7274]
   KEGG R00341

25. Isocitrate:NADP+ oxidoreductase, EC 1.1.1.42
   H(+) + oxalatosuccinate(3-) + NADPH ⇌ NADP(+) + isocitrate(3-)  (intracellular)
   Genes: SACE_RS31930 [SACE_6636]
   KEGG R01899

26. isocitrate hydro-lyase (cis-aconitate-forming), EC 4.2.1.3
   H2O + cis-aconitate(3-) ⇌ isocitrate(3-)  (intracellular)
   Genes: SACE_RS18190 [SACE_3754] or acnA [SACE_3811] or acnA [SACE_4339]
   KEGG R01900